One subsystem of Lactobacillus casei LcA strain Actimel (Tjmoutinho/Lactobacillus), a genome-scale metabolic model of Lacticaseibacillus casei LcA: 3 reactions and 5 genes.
The model file names no subsystems; reactions are grouped by the subsystem or pathway that their identifiers have in BiGG, VMH, KEGG or MetaCyc, so a group may be only a fragment of its pathway.

- NAD + Glycerol ⇌ NADH + H+ + Glycerone in the cytosol. glycerol:NAD+ 2-oxidoreductase (EC 1.1.1.6), encoded by 1312920_._5_._peg_._3150 or 1312920_._5_._peg_._3150.
- ATP + Glycerol ⇌ ADP + H+ + Glycerol-3-phosphate in the cytosol. ATP:glycerol 3-phosphotransferase (EC 2.7.1.30), encoded by 1312920_._5_._peg_._2846 or 1312920_._5_._peg_._728.
- NAD + Glycerol ⇌ NADH + H+ + D-Glyceraldehyde in the cytosol. Glycerol:NAD+ oxidoreductase (EC 1.1.1.-, 1.1.1.1, 1.1.1.21), encoded by 1312920_._5_._peg_._2414 or 1312920_._5_._peg_._846.

Genes: 1312920_._5_._peg_._3150, 1312920_._5_._peg_._2846, 1312920_._5_._peg_._728, 1312920_._5_._peg_._2414, 1312920_._5_._peg_._846

Subsystem: Glycerolipid metabolism